Phosphonate and phosphinate metabolism in Lactiplantibacillus plantarum
Subsystem of Lactobacillus plantarum strain Nizo2260 (Tjmoutinho/Lactobacillus), a genome-scale metabolic model of Lactiplantibacillus plantarum. It holds 3 reactions and 3 genes.
The model file names no subsystems; reactions are grouped by the subsystem or pathway that their identifiers have in BiGG, VMH, KEGG or MetaCyc, so a group may be only a fragment of its pathway.

- CTP + Ciliatine <-> PPi + H+ + CMPciliatine in the cytosol. CTP:ethanolamine-phosphate cytidylyltransferase (EC 2.7.7.14), encoded by 1590_._235_._peg_._253.
- Pyruvate + Ciliatine <-> L-Alanine + Phosphonoacetaldehyde in the cytosol. (2-Aminoethyl)phosphonate:pyruvate aminotransferase (EC 2.6.1.37), encoded by 1590_._235_._peg_._2798.
- H2O + Phosphonoacetaldehyde -> Phosphate + H+ + Acetaldehyde in the cytosol. 2-Phosphonoacetaldehyde phosphonohydrolase (EC 3.11.1.1), encoded by 1590_._235_._peg_._2799.